Path2Models BMID000000141858: Purine metabolism
Organism: Bifidobacterium animalis subsp. lactis CNCM I-2494
64 reactions and 42 genes.
The model assigns no subsystems; reactions are grouped by the KEGG pathway of their KEGG reaction, so a group may be only a fragment of its pathway. Arrows are two-way because the pipeline did not curate directions.

1. ATP:pyruvate 2-O-phosphotransferase, EC 2.7.1.40
   pyruvate + ATP <=> H(+) + ADP + phosphoenolpyruvate  (intracellular)
   Genes: BALAC2494_00317

2. GTP:pyruvate 2-O-phosphotransferase, EC 2.7.1.40
   H(+) + pyruvate + GTP <=> H(+) + GDP(2-) + phosphoenolpyruvate  (intracellular)
   Genes: BALAC2494_00317

3. 2'-Deoxyguanosine 5'-diphosphate:oxidized-thioredoxin 2'-oxidoreductase, EC 1.17.4.1
   thioredoxin + GDP(2-) <=> thioredoxin disulfide + H2O + dGDP  (intracellular)
   Genes: BALAC2494_00803 or BALAC2494_00804

4. ATP:dGMP phosphotransferase, EC 2.7.4.12, 2.7.4.8
   dGDP + ADP <=> ATP + dGMP(2-)  (intracellular)
   Genes: BALAC2494_01692

5. 2'-Deoxyguanosine 5'-monophosphate phosphohydrolase, EC 3.1.3.2, 3.1.3.31, 3.1.3.5, 3.1.3.6, 3.6.1.11
   H2O + dGMP(2-) <=> 2'-deoxyguanosine + phosphate  (intracellular)
   Genes: BALAC2494_02005

6. ATP:deoxyguanosine 5'-phosphotransferase, EC 2.7.1.113, 2.7.1.74
   H(+) + dGMP(2-) + ADP <=> ATP + 2'-deoxyguanosine  (intracellular)
   Genes: BALAC2494_02005

7. 2'-Deoxyguanosine 5'-triphosphate diphosphohydrolase, EC 3.5.4.25, 3.6.1.-, 3.6.1.19, 3.6.1.23, 3.6.1.55, 3.6.1.56
   H2O + dGTP(3-) <=> H(+) + diphosphate(3-) + dGMP(2-)  (intracellular)
   Genes: BALAC2494_00839

8. 5-phosphoribosylamine:diphosphate phospho-alpha-D-ribosyltransferase (glutamate-amidating), EC 2.4.2.14
   H2O + L-glutamine zwitterion + 5-phosphoribosyl diphosphate <=> diphosphate(3-) + 5-phosphonato-D-ribosylaminium(1-) + L-glutamate  (intracellular)
   Genes: BALAC2494_00535

9. Xanthosine-5'-phosphate:L-glutamine amido-ligase (AMP-forming), EC 6.3.4.1, 6.3.5.2
   H2O + 5'-xanthylate(2-) + ATP + L-glutamine zwitterion <=> 2 H(+) + diphosphate(3-) + GMP(3-) + AMP + L-glutamate  (intracellular)
   Genes: BALAC2494_00516

10. 5'-Phosphoribosylformylglycinamide:L-glutamine amido-ligase (ADP-forming), EC 6.3.5.3
   H2O + ATP + L-glutamine zwitterion + N(2)-formyl-N(1)-(5-phospho-D-ribosyl)glycinamide(2-) <=> H(+) + 2-(Formamido)-N1-(5-prime-phosphoribosyl)acetamidine + ADP + L-glutamate + phosphate  (intracellular)
   Genes: BALAC2494_00522

11. 2-(Formamido)-N1-(5-phosphoribosyl)acetamidine cyclo-ligase (ADP-forming), EC 6.3.3.1
   H(+) + ATP + 2-(Formamido)-N1-(5-prime-phosphoribosyl)acetamidine <=> H(+) + 5-amino-1-(5-phosphonato-D-ribosyl)imidazol-3-ium + ADP + phosphate  (intracellular)
   Genes: BALAC2494_00536

12. 5-amino-1-(5-phospho-D-ribosyl)imidazole:carbon-dioxide ligase (ADP-forming), EC 6.3.4.18
   2 H(+) + 5-carboxylatoamino-1-(5-O-phosphonato-D-ribosyl)imidazole(3-) + ADP + phosphate <=> ATP + 5-amino-1-(5-phosphonato-D-ribosyl)imidazol-3-ium + bicarbonate  (intracellular)
   Genes: BALAC2494_00541

13. Xanthosine-5'-phosphate:ammonia ligase (AMP-forming), EC 6.3.4.1, 6.3.5.2
   2 H(+) + diphosphate(3-) + GMP(3-) + AMP <=> NH4(+) + 5'-xanthylate(2-) + ATP  (intracellular)
   Genes: BALAC2494_00516

14. IMP:NAD+ oxidoreductase, EC 1.1.1.205
   H(+) + NADH(2-) + 5'-xanthylate(2-) <=> IMP(2-) + H2O + NAD(+)  (intracellular)
   Genes: BALAC2494_00597 or BALAC2494_02022

15. IMP:L-aspartate ligase (GDP-forming), EC 6.3.4.4
   H(+) + IMP(2-) + L-aspartate(1-) + GTP <=> 2 H(+) + GDP(2-) + N(6)-(1,2-dicarboxylatoethyl)-AMP(4-) + phosphate  (intracellular)
   Genes: BALAC2494_00994

16. N6-(1,2-dicarboxyethyl)AMP AMP-lyase (fumarate-forming), EC 4.3.2.2
   AMP + fumarate(2-) <=> N(6)-(1,2-dicarboxylatoethyl)-AMP(4-)  (intracellular)
   Genes: BALAC2494_00486

17. ATP:GMP phosphotransferase, EC 2.7.4.8
   H(+) + GMP(3-) + ATP <=> GDP(2-) + ADP  (intracellular)
   Genes: BALAC2494_01692

18. polyribonucleotide:phosphate guanylyltransferase, EC 2.7.7.8
   A 3'-phosphopolynucleotide + phosphate <=> GDP(2-) + A 3'-phosphopolynucleotide  (intracellular)
   Genes: BALAC2494_00807

19. polyribonucleotide:phosphate adenylyltransferase, EC 2.7.7.8
   A 3'-phosphopolynucleotide + phosphate <=> A 3'-phosphopolynucleotide + ADP  (intracellular)
   Genes: BALAC2494_00807

20. ATP:polynucleotide adenylyltransferase, EC 2.7.7.19, 2.7.7.48, 2.7.7.6
   ATP + A 3'-phosphopolynucleotide <=> diphosphate(3-) + A 3'-phosphopolynucleotide  (intracellular)
   Genes: BALAC2494_00724 or BALAC2494_01387 or BALAC2494_01388

21. GTP:RNA guanylyltransferase (DNA-directed), EC 2.7.7.48, 2.7.7.6
   A 3'-phosphopolynucleotide + GTP <=> diphosphate(3-) + A 3'-phosphopolynucleotide  (intracellular)
   Genes: BALAC2494_00724 or BALAC2494_01387 or BALAC2494_01388

22. Deoxyadenosine 5'-triphosphate:DNA deoxynucleotidyltransferase (DNA-directed), EC 2.7.7.7
   diphosphate(3-) + DNA <=> dATP + DNA  (intracellular)
   Genes: BALAC2494_00371 or BALAC2494_00430 or BALAC2494_00899 or BALAC2494_00911 or BALAC2494_01106 or BALAC2494_01439 or BALAC2494_01487

23. 2'-Deoxyadenosine 5'-triphosphate:oxydized-thioredoxin 2'-oxidoreductase, EC 1.17.4.2
   thioredoxin + ATP <=> thioredoxin disulfide + H2O + dATP  (intracellular)
   Genes: BALAC2494_01412

24. dATP:pyruvate 2-O-phosphotransferase, EC 2.7.1.40
   pyruvate + dATP <=> H(+) + dADP + phosphoenolpyruvate  (intracellular)
   Genes: BALAC2494_00317

25. 2'-Deoxyadenosine 5'-diphosphate:oxidized-thioredoxin 2'-oxidoreductase, EC 1.17.4.1
   thioredoxin + ADP <=> thioredoxin disulfide + H2O + dADP  (intracellular)
   Genes: BALAC2494_00803 or BALAC2494_00804

26. ATP:dAMP phosphotransferase, EC 2.7.4.11, 2.7.4.3
   dADP + ADP <=> ATP + dAMP  (intracellular)
   Genes: BALAC2494_00729

27. 2'-Deoxyadenosine 5'-monophosphate phosphohydrolase, EC 3.1.3.5
   H2O + dAMP <=> 2'-deoxyadenosine + phosphate  (intracellular)
   Genes: BALAC2494_02005

28. ATP:deoxyadenosine 5'-phosphotransferase, EC 2.7.1.74, 2.7.1.76
   H(+) + dAMP + ADP <=> ATP + 2'-deoxyadenosine  (intracellular)
   Genes: BALAC2494_02005

29. ATP:dADP phosphotransferase, EC 2.7.4.6
   ATP + dADP <=> dATP + ADP  (intracellular)
   Genes: BALAC2494_00317

30. 2'-Deoxyguanosine 5'-triphosphate:oxydized-thioredoxin 2'-oxidoreductase, EC 1.17.4.2
   thioredoxin + GTP <=> thioredoxin disulfide + H2O + dGTP(3-)  (intracellular)
   Genes: BALAC2494_01412

31. Deoxyguanosine 5'-triphosphate:DNA deoxynucleotidyltransferase (DNA-directed), EC 2.7.7.7
   diphosphate(3-) + DNA <=> dGTP(3-) + DNA  (intracellular)
   Genes: BALAC2494_00371 or BALAC2494_00430 or BALAC2494_00899 or BALAC2494_00911 or BALAC2494_01106 or BALAC2494_01439 or BALAC2494_01487

32. dGTP:pyruvate 2-O-phosphotransferase, EC 2.7.1.40
   pyruvate + dGTP(3-) <=> H(+) + dGDP + phosphoenolpyruvate  (intracellular)
   Genes: BALAC2494_00317

33. ATP:dGDP phosphotransferase, EC 2.7.4.6
   H(+) + ATP + dGDP <=> dGTP(3-) + ADP  (intracellular)
   Genes: BALAC2494_00317

34. AMP:diphosphate phospho-D-ribosyltransferase, EC 2.4.2.7, 2.4.2.8
   adenine + 5-phosphoribosyl diphosphate <=> diphosphate(3-) + AMP  (intracellular)
   Genes: BALAC2494_00304

35. IMP:diphosphate phospho-D-ribosyltransferase, EC 2.4.2.8
   hypoxanthine + 5-phosphoribosyl diphosphate <=> diphosphate(3-) + IMP(2-)  (intracellular)
   Genes: BALAC2494_00626

36. Inosine 5'-monophosphate phosphohydrolase, EC 3.1.3.1, 3.1.3.31, 3.1.3.5
   inosine + phosphate <=> IMP(2-) + H2O  (intracellular)
   Genes: BALAC2494_02005

37. Inosine 5'-triphosphate pyrophosphohydrolase, EC 3.6.1.-, 3.6.1.19, 3.6.1.8
   H2O + ITP(3-) <=> H(+) + diphosphate(3-) + IMP(2-)  (intracellular)
   Genes: BALAC2494_00839

38. IMP 1,2-hydrolase (decyclizing), EC 2.1.2.3, 3.5.4.10
   IMP(2-) + H2O <=> 5-formamido-1-(5-phospho-D-ribosyl)imidazole-4-carboxamide(2-)  (intracellular)
   Genes: BALAC2494_00308

39. 10-Formyltetrahydrofolate:5'-phosphoribosyl-5-amino-4-imidazolecarboxamide formyltransferase, EC 2.1.2.3
   10-formyltetrahydrofolate(2-) + 5-amino-1-(5-phospho-D-ribosyl)imidazole-4-carboxamide(2-) <=> 5-formamido-1-(5-phospho-D-ribosyl)imidazole-4-carboxamide(2-) + (6S)-5,6,7,8-tetrahydrofolate  (intracellular)
   Genes: BALAC2494_00308 or BALAC2494_00520 or BALAC2494_00894

40. 5-formaminoimidazole-4-carboxamide-1-beta-D-ribofuranosyl 5'-monophosphate synthetase, EC 6.3.4.-
   ATP + 5-amino-1-(5-phospho-D-ribosyl)imidazole-4-carboxamide(2-) + formate <=> 5-formamido-1-(5-phospho-D-ribosyl)imidazole-4-carboxamide(2-) + ADP + phosphate  (intracellular)
   Genes: BALAC2494_00308

41. 10-Formyltetrahydrofolate:5'-phosphoribosylglycinamide formyltransferase, EC 2.1.2.2
   H(+) + N(2)-formyl-N(1)-(5-phospho-D-ribosyl)glycinamide(2-) + (6S)-5,6,7,8-tetrahydrofolate <=> 10-formyltetrahydrofolate(2-) + N(1)-(5-phospho-D-ribosyl)glycinamide(1-)  (intracellular)
   Genes: BALAC2494_00520 or BALAC2494_00308 or BALAC2494_00894

42. 5-Phospho-D-ribosylamine:glycine ligase (ADP-forming), EC 6.3.4.13
   H(+) + N(1)-(5-phospho-D-ribosyl)glycinamide(1-) + ADP + phosphate <=> glycine + ATP + 5-phosphonato-D-ribosylaminium(1-)  (intracellular)
   Genes: BALAC2494_00537

43. 5'-Inosinate phosphoribohydrolase, EC 3.2.2.12
   hypoxanthine + D-ribose 5-phosphate <=> IMP(2-) + H2O  (intracellular)
   Genes: BALAC2494_00626

44. XMP:pyrophosphate phosphoribosyltransferase, EC 2.4.2.22, 2.4.2.8
   9H-xanthine + 5-phosphoribosyl diphosphate <=> diphosphate(3-) + 5'-xanthylate(2-)  (intracellular)
   Genes: BALAC2494_00626

45. GMP:diphosphate 5-phospho-alpha-D-ribosyltransferase, EC 2.4.2.22, 2.4.2.7, 2.4.2.8
   guanine + 5-phosphoribosyl diphosphate <=> diphosphate(3-) + GMP(3-)  (intracellular)
   Genes: BALAC2494_00626 or BALAC2494_00304

46. Guanosine 5'-monophosphate phosphohydrolase, EC 3.1.3.1, 3.1.3.2, 3.1.3.25, 3.1.3.31, 3.1.3.5, 3.1.3.6, 3.6.1.11
   guanosine + phosphate <=> GMP(3-) + H2O  (intracellular)
   Genes: BALAC2494_02005

47. GTP diphosphohydrolase (diphosphate-forming), EC 3.5.4.25, 3.6.1.19, 3.6.1.55, 3.6.1.8, 3.6.1.9
   H2O + GTP <=> H(+) + diphosphate(3-) + GMP(3-)  (intracellular)
   Genes: BALAC2494_00839

48. XTP pyrophosphohydrolase, EC 3.6.1.-, 3.6.1.19
   H(+) + diphosphate(3-) + 5'-xanthylate(2-) <=> XTP(3-) + H2O  (intracellular)
   Genes: BALAC2494_00839

49. 2'-Deoxyinosine-5'-triphosphate pyrophosphohydrolase, EC 3.6.1.-, 3.6.1.19
   dITP + H2O <=> H(+) + diphosphate(3-) + dIMP  (intracellular)
   Genes: BALAC2494_00839

50. 1-(5'-Phosphoribosyl)-5-amino-4-imidazolecarboxamide:pyrophosphate phosphoribosyltransferase, EC 2.4.2.7
   5-phosphoribosyl diphosphate + 5-amino-4-imidazolecarboxyamide <=> diphosphate(3-) + 5-amino-1-(5-phospho-D-ribosyl)imidazole-4-carboxamide(2-)  (intracellular)
   Genes: BALAC2494_00304

51. 1-(5'-Phosphoribosyl)-5-amino-4-(N-succinocarboxamide)-imidazole AMP-lyase, EC 4.3.2.2
   (2S)-2-[5-amino-1-(5-O-phosphonato-beta-D-ribosyl)imidazole-4-carboxamido]succinate <=> 5-amino-1-(5-phospho-D-ribosyl)imidazole-4-carboxamide(2-) + fumarate(2-)  (intracellular)
   Genes: BALAC2494_00486

52. Xanthosine 5'-phosphate phosphohydrolase, EC 3.1.3.5
   H2O + 5'-xanthylate(2-) <=> xanthosine + phosphate  (intracellular)
   Genes: BALAC2494_02005

53. ATP:GDP phosphotransferase, EC 2.7.4.6, 2.7.4.8
   H(+) + GTP + ADP <=> ATP + GDP(2-)  (intracellular)
   Genes: BALAC2494_00317

54. ATP:D-ribose-5-phosphate diphosphotransferase, EC 2.7.6.1
   H(+) + AMP + 5-phosphoribosyl diphosphate <=> ATP + D-ribose 5-phosphate  (intracellular)
   Genes: BALAC2494_00383 or BALAC2494_01898

55. D-Ribose 1,5-phosphomutase, EC 5.4.2.2, 5.4.2.7
   alpha-D-ribose 1-phosphate(2-) <=> D-ribose 5-phosphate  (intracellular)
   Genes: BALAC2494_00706

56. ADP-ribose ribophosphohydrolase, EC 3.6.1.-, 3.6.1.13, 3.6.1.21, 3.6.1.53
   H2O + ADP-D-ribose <=> 2 H(+) + AMP + D-ribose 5-phosphate  (intracellular)
   Genes: BALAC2494_00428

57. 1-(5-Phosphoribosyl)-5-amino-4-carboxyimidazole:L-aspartate ligase (ADP-forming), EC 6.3.2.6
   H(+) + (2S)-2-[5-amino-1-(5-O-phosphonato-beta-D-ribosyl)imidazole-4-carboxamido]succinate + ADP + phosphate <=> ATP + L-aspartate(1-) + 5-amino-1-(5-phosphonato-D-ribosyl)imidazole-4-carboxylate  (intracellular)
   Genes: BALAC2494_00521

58. 5-carboxyamino-1-(5-phospho-D-ribosyl)imidazole carboxymutase, EC 5.4.99.18
   5-amino-1-(5-phosphonato-D-ribosyl)imidazole-4-carboxylate <=> 5-carboxylatoamino-1-(5-O-phosphonato-D-ribosyl)imidazole(3-)  (intracellular)
   Genes: BALAC2494_00542

59. ATP:AMP phosphotransferase, EC 2.7.4.3
   AMP + ATP <=> 2 ADP  (intracellular)
   Genes: BALAC2494_00729

60. guanosine 3'-diphosphate 5'-triphosphate 5'-phosphohydrolase, EC 3.6.1.11, 3.6.1.40
   2 H(+) + guanosine 3',5'-bis(diphosphate) + phosphate <=> H(+) + guanosine 3'-diphosphate 5'-triphosphate + H2O  (intracellular)
   Genes: BALAC2494_00236

61. ATP:GTP 3'-diphosphotransferase, EC 2.7.6.5
   H(+) + AMP + guanosine 3'-diphosphate 5'-triphosphate <=> ATP + GTP  (intracellular)
   Genes: BALAC2494_00154

62. ATP:ADP phosphatransferase, EC 2.4.2.12, 2.7.4.6, 3.6.4.10
   ATP + ADP <=> ATP + ADP  (intracellular)
   Genes: BALAC2494_00317

63. ATP:adenosine 5'-phosphotransferase, EC 2.7.1.20, 2.7.1.74
   H(+) + AMP + ADP <=> adenosine + ATP  (intracellular)
   Genes: BALAC2494_02005

64. Adenosine 5'-monophosphate phosphohydrolase, EC 3.1.3.1, 3.1.3.2, 3.1.3.31, 3.1.3.5, 3.1.3.6, 3.6.1.11, 3.6.1.5, 3.6.1.9
   adenosine + phosphate <=> AMP + H2O  (intracellular)
   Genes: BALAC2494_02005

Genes: BALAC2494_00317, BALAC2494_00383, BALAC2494_01898, BALAC2494_00706, BALAC2494_00803, BALAC2494_00804, BALAC2494_00535, BALAC2494_00537, BALAC2494_00520, BALAC2494_00308, BALAC2494_00894, BALAC2494_00536, BALAC2494_00486, BALAC2494_00521, BALAC2494_00807, BALAC2494_00724, BALAC2494_01387, BALAC2494_01388, BALAC2494_01412, BALAC2494_00371, BALAC2494_00430, BALAC2494_00899, BALAC2494_00911, BALAC2494_01106, BALAC2494_01439, BALAC2494_01487, BALAC2494_00729, BALAC2494_00994, BALAC2494_02005, BALAC2494_00304, BALAC2494_00597, BALAC2494_02022, BALAC2494_00516, BALAC2494_00626, BALAC2494_01692, BALAC2494_00236, BALAC2494_00154, BALAC2494_00522, BALAC2494_00839, BALAC2494_00428, BALAC2494_00541, BALAC2494_00542